Sulfur metabolism in Methanosphaerula palustris (strain ATCC BAA-1556 / DSM 19958 / E1-9c)
Subsystem of Path2Models BMID000000141728, a genome-scale metabolic model of Methanosphaerula palustris (strain ATCC BAA-1556 / DSM 19958 / E1-9c). It holds 4 reactions and 8 genes.
The model assigns no subsystems; reactions are grouped by the KEGG pathway of their KEGG reaction, so a group may be only a fragment of its pathway. Arrows are two-way because the pipeline did not curate directions.

1. O3-acetyl-L-serine:hydrogen-sulfide 2-amino-2-carboxyethyltransferase (MNXR30965_i), EC 2.5.1.47, 2.5.1.49, 2.5.1.65, 4.2.99.8
   acetate + L-cysteine zwitterion <=> O-acetyl-L-serine zwitterion + hydrogen sulfide  (intracellular)
   Genes: cysK or MetaCyc_GI2F_1256_MONOMER
   KEGG R00897

2. acetyl-CoA:L-serine O-acetyltransferase (MNXR4808_i), EC 2.3.1.30
   CoA + O-acetyl-L-serine zwitterion <=> acetyl-CoA(4-) + L-serine  (intracellular)
   Genes: cysE or MPAL_RS08400 or MetaCyc_GI2F_598_MONOMER or MetaCyc_GI2F_1257_MONOMER
   KEGG R00586

3. adenosine 3',5'-bisphosphate,sulfite:oxidized-thioredoxin oxidoreductase (3'-phosphoadenosine-5'-phosphosulfate -forming) (MNXR4102_i), EC 1.8.4.8
   H(+) + thioredoxin disulfide + adenosine 3',5'-bisphosphate + HSO(3)(-) <=> thioredoxin + 3'-phosphoadenosine-5'-phosphosulfate  (intracellular)
   Genes: MPAL_RS10430
   KEGG R02021

4. ATP:sulfate adenylyltransferase (MNXR4764_i), EC 2.7.7.4
   H(+) + ATP + sulfate <=> diphosphate(3-) + adenosine 5'-phosphosulfate  (intracellular)
   Genes: MetaCyc_GI2F_1592_MONOMER
   KEGG R00529